Cardiolipin Biosynthesis CL(12:0/i-16:0/a-17:0/a-17:0) (SMP0268661)

Organism: Mus musculus
Category: Metabolite Pathway / Metabolic

Description
Cardiolipin (CL) is an important component of the inner mitochondrial membrane where it constitutes about 20% of the total lipid composition. It is essential for the optimal function of numerous enzymes that are involved in mitochondrial energy metabolism (Wikipedia). Cardiolipin biosynthesis occurs mainly in the mitochondria, but there also exists an alternative synthesis route for CDP-diacylglycerol that takes place in the endoplasmic reticulum. This second route may supplement this pathway. All membrane-localized enzymes are coloured dark green in the image. First, dihydroxyacetone phosphate (or glycerone phosphate) from glycolysis is used by the cytosolic enzyme glycerol-3-phosphate dehydrogenase [NAD(+)] to synthesize sn-glycerol 3-phosphate. Second, the mitochondrial outer membrane enzyme glycerol-3-phosphate acyltransferase esterifies an acyl-group to the sn-1 position of sn-glycerol 3-phosphate to form 1-acyl-sn-glycerol 3-phosphate (lysophosphatidic acid or LPA). Third, the enzyme 1-acyl-sn-glycerol-3-phosphate acyltransferase converts LPA into phosphatidic acid (PA or 1,2-diacyl-sn-glycerol 3-phosphate) by esterifying an acyl-group to the sn-2 position of the glycerol backbone. PA is then transferred to the inner mitochondrial membrane to continue cardiolipin synthesis. Fourth, magnesium-dependent phosphatidate cytidylyltransferase catalyzes the conversion of PA into CDP-diacylglycerol. Fifth, CDP-diacylglycerol--glycerol-3-phosphate 3-phosphatidyltransferase synthesizes phosphatidylglycerophosphate (PGP). Sixth, phosphatidylglycerophosphatase and protein-tyrosine phosphatase dephosphorylates PGP to form phosphatidylglycerol (PG). Last, cardiolipin synthase catalyzes the synthesis of cardiolipin by transferring a phosphatidyl group from a second CDP-diacylglycerol to PG. It requires a divalent metal cation cofactor.

References
PMID 3027100, PMID 3755721, PMID 3015943, PMID 1721057, PMID 16682971, PMID 16141072